Nostoc-punctiforme (paromita98/RECONSTRUCTION-OF-GENOME-SCALE-METABOLIC-MODEL): starch degradation I
Organism: Nostoc punctiforme
9 reactions and 3 genes.

1. sucrose glucohydrolase, EC 3.2.1.26, 3.2.1.48
   H2O + Sucrose -> D-Glucose + D-Fructose  (cytosol)
   Genes: NC_010628_1_1979007_1980329 or NC_010628_1_5762654_5763949 or NC_010628_1_7510839_7509406

2. Maltodextrin glucosidase (maltotriose), EC 3.2.1.20
   H2O + Amylotriose -> D-Glucose + Maltose  (cytosol)
   Genes: NC_010628_1_7510839_7509406

3. maltose glucohydrolase, EC 3.2.1.20
   H2O + Maltose -> 2 D-Glucose  (cytosol)
   Genes: NC_010628_1_7510839_7509406

4. Maltodextrin glucosidase (dextrin), EC 3.2.1.20
   5 H2O + Dextrin -> 6 D-Glucose  (cytosol)
   Genes: NC_010628_1_7510839_7509406

5. maltose glucohydrolase, EC 3.2.1.20
   H2O + alpha-Maltose -> 2 ALPHA-D-GLUCOSE  (cytosol)
   Genes: NC_010628_1_7510839_7509406

6. maltose glucohydrolase, EC 3.2.1.20
   H2O + beta-Maltose -> 2 ALPHA-D-GLUCOSE  (cytosol)
   Genes: NC_010628_1_7510839_7509406

7. sucrose glucohydrolase, EC 3.2.1.20
   H2O + Sucrose -> D-Fructose + beta-D-Glucose  (cytosol)
   Genes: NC_010628_1_7510839_7509406

8. sucrose glucohydrolase, EC 3.2.1.20
   H2O + Sucrose -> D-Fructose + ALPHA-D-GLUCOSE  (cytosol)
   Genes: NC_010628_1_7510839_7509406

9. maltodextrin glucosidase, EC 3.2.1.20
   3 H2O + Maltodextrin -> 4 D-Glucose  (cytosol)
   Genes: NC_010628_1_7510839_7509406